One subsystem of Genome-scale model of Yarrowia lipolytica W29 (yhong075-sketch/iyali26_gem), a genome-scale metabolic model of Yarrowia lipolytica: 15 reactions and 25 genes.

1. 1,3-beta-glucan synthase, EC 2.4.1.34
   UDP-D-glucose [cytoplasm] + 47 H2O [cytoplasm] => (1-3)-beta-D-glucan [endosome] + 92 H+_p+1 [cytoplasm] + UDP [cytoplasm]
   Genes: YALI1_C01944g [YALI1C01944g] or YALI1_E25018g [YALI1E25018g]
   MetaNetX MNXR142608

2. trehalose-phosphatase, EC 3.1.3.12
   H2O + alpha,alpha-trehalose 6-phosphate + 2 H+_p+1 => phosphate + trehalose  (cytoplasm)
   Genes: YALI1_D17620g [YALI1D17620g]
   Rhea 23420, 23421; KEGG R02778, R06228; MetaNetX MNXR146581

3. alpha,alpha-trehalase, EC 3.2.1.28
   H2O + trehalose => 2 D-glucose  (cytoplasm)
   Genes: YALI1_D19108g [YALI1D19108g]
   MetaNetX MNXR192384

4. glucose 1-dehydrogenase, EC 1.1.1.47
   D-glucose <=> D-Glucono-1,5-lactone  (cytoplasm)
   Genes: COBRAProtein997 [YALI1D16144g]
   MetaNetX MNXR175473

5. (1-6)-beta-glucan synthase
   UDP-D-glucose [cytoplasm] => H+_p+1 [cytoplasm] + UDP [cytoplasm] + (1-6)-beta-D-glucan [endosome]
   Genes: YALI1_C19943g [YALI1C19943g]
   MetaNetX MNXR142611

6. alpha,alpha-trehalose-phosphate synthase (UDP-forming), EC 2.4.1.15
   UDP-D-glucose + D-glucose 6-phosphate => UDP + alpha,alpha-trehalose 6-phosphate  (cytoplasm)
   Genes: YALI1_D17620g [YALI1D17620g] and COBRAProtein163 [YALI1E17616g] and YALI1_E36568g [YALI1E36568g]
   Rhea 18889, 18890; KEGG R00836; MetaNetX MNXR172016

7. exo-1,3-beta-glucan glucohydrase, EC 3.2.1.58, 3.2.1.39
   (1-3)-beta-D-glucan + 94 H+_p+1 => 46 H2O + D-glucose  (extracellular)
   Genes: COBRAProtein302 [YALI1F08075g] or YALI1_B05024g [YALI1B05024g] or COBRAProtein297 [YALI1A06873g] or YALI1_C16932g [YALI1C16932g] or YALI1_B23300g [YALI1B23300g] or YALI1_E40502g [YALI1E40502g]
   MetaNetX MNXR136108

8. glycogen (starch) synthase, EC 2.4.1.11
   UDP-D-glucose + H2O => H+_p+1 + UDP + glycogen  (cytoplasm)
   Genes: (YALI1_C29104g [YALI1C29104g] and YALI1_F24667g [YALI1F24667g]) or (YALI1_F12176g [YALI1F12176g] and YALI1_F24667g [YALI1F24667g])
   MetaNetX MNXR152172

9. glucan 1,4-alpha-glucosidase, EC 3.2.1.3
   H2O + glycogen => D-glucose  (cytoplasm)
   Genes: YALI1_A20063g [YALI1A20063g]
   MetaNetX MNXR145023

10. glycogen phosphorylase, EC 2.4.1.1
   phosphate + glycogen => D-glucose 1-phosphate  (cytoplasm)
   Genes: YALI1_F06351g [YALI1F06351g]
   MetaNetX MNXR145036

11. cellobiose glucohydrolase, EC 3.2.1.21
   H2O + cellobiose => 2 D-glucose  (cytoplasm)
   Genes: YALI1_F02592g [YALI1F02592g] or YALI1_D22997g [YALI1D22997g] or YALI1_B18845g [YALI1B18845g]
   MetaNetX MNXR146826

12. UDP-D-glucuronate carboxy-lyase, EC 4.1.1.35
   UDP-D-glucuronate => CO2 + UDP-D-xylose  (cytoplasm)
   Genes: YALI1_D06883g [YALI1D06883g]
   Rhea 23916, 23917; KEGG R01384; MetaNetX MNXR189894

13. UDP-glucose:glycogen 4-alpha-D-glucosyltransferase, EC 2.4.1.11
   UDP-D-glucose + H2O => H+_p+1 + UDP + Amylose  (cytoplasm)
   Genes: YALI1_F24667g [YALI1F24667g]
   MetaNetX MNXR144569

14. 1,4-alpha-D-Glucan:1,4-alpha-D-glucan 6-alpha-D-(1,4-alpha-D-glucano)-transferase, EC 2.4.1.18
   Amylose => H2O + Starch  (cytoplasm)
   Genes: COBRAProtein1033 [YALI1C09072g]
   MetaNetX MNXR135131

15. 1,4-alpha-D-Glucan glucohydrolase, EC 3.2.1.3
   H2O + Starch => D-glucose  (cytoplasm)
   Genes: YALI1_E06056g [YALI1E06056g]
   MetaNetX MNXR173243

Genes: YALI1_C01944g, YALI1_E25018g, YALI1_C19943g, YALI1_D19108g, YALI1_D17620g, COBRAProtein163, YALI1_E36568g, COBRAProtein302, YALI1_B05024g, COBRAProtein297, YALI1_C16932g, YALI1_B23300g, YALI1_E40502g, YALI1_A20063g, YALI1_C29104g, YALI1_F24667g, YALI1_F12176g, YALI1_F06351g, YALI1_F02592g, YALI1_D22997g, YALI1_B18845g, COBRAProtein997, YALI1_D06883g, YALI1_E06056g, COBRAProtein1033

Subsystem: Starch and sucrose metabolism